One subsystem of AGORA2 Salmonella enterica subsp enterica serovar Heidelberg str 41566, a genome-scale metabolic model of Salmonella enterica subsp enterica serovar Heidelberg str 41566, version 2.01: 20 reactions and 31 genes.

1. 3-deoxy-D-arabino-heptulosonate 7-phosphate synthetase, EC 4.1.2.15
   D-Erythrose 4-phosphate + H2O + Phosphoenolpyruvate -> 2-Dehydro-3-deoxy-D-arabino-heptonate 7-phosphate + phosphate  (cytosol)
   Genes: (SEEH1566_RS41605 or SEEH1566_RS29705 or SEEH1566_RS41380) and unknown genes

2. 3-dehydroquinate synthase, EC 4.2.3.4
   2-Dehydro-3-deoxy-D-arabino-heptonate 7-phosphate -> 3-Dehydroquinate + phosphate  (cytosol)
   Genes: SEEH1566_RS33370 or WP_000439824.1

3. 3-dehydroquinate dehydratase, irreversible, EC 4.2.1.10
   3-Dehydroquinate -> 3-Dehydroshikimate + H2O  (cytosol)
   Genes: SEEH1566_RS41325

4. shikimate dehydrogenase, EC 1.1.1.25
   3-Dehydroshikimate + H+ + NADPH <-> NADP+ + Shikimate  (cytosol)
   Genes: SEEH1566_RS32950 or SEEH1566_RS41320 or WP_000166716.1 or SEEH1566_RS36695 or WP_000451199.1 or WP_000383488.1

5. shikimate:NAD+ 3-oxidoreductase
   NAD+ + Shikimate <-> 3-Dehydroshikimate + H+ + NADH  (cytosol)
   Genes: WP_000383488.1

6. shikimate kinase, EC 2.7.1.71
   ATP + Shikimate -> ADP + H+ + Shikimate 5-phosphate  (cytosol)
   Genes: 1124942.3.1771_1.peg or 1124942.3.4151_3.peg

7. 3-phosphoshikimate 1-carboxyvinyltransferase, EC 2.5.1.19
   Phosphoenolpyruvate + Shikimate 5-phosphate <-> 5-O-(1-Carboxyvinyl)-3-phosphoshikimate + phosphate  (cytosol)
   Genes: 1124942.3.2690_6.peg

8. chorismate synthase, EC 4.2.3.5
   5-O-(1-Carboxyvinyl)-3-phosphoshikimate -> chorismate + phosphate  (cytosol)
   Genes: 1124942.3.4918.peg

9. chorismate mutase, EC 5.4.99.5
   chorismate -> Prephenate  (cytosol)
   Genes: 1124942.3.3541_10_13.peg or 1124942.3.3543_10_23.peg

10. L-arogenate aminotransferase
   L-Arogenate + 2-Oxoglutarate <-> L-glutamate + Prephenate  (cytosol)
   Genes: SEEH1566_RS27245 or WP_000581216.1

11. Phenylalanine Transaminase, EC 2.6.1.1, 2.6.1.42, 2.6.1.5, 2.6.1.57, 2.6.1.58, 2.6.1.9
   2-Oxoglutarate + L-phenylalanine <-> L-glutamate + keto-phenylpyruvate  (cytosol)
   Genes: 1124942.3.1162_16.peg or 1124942.3.2626_21.peg or 1124942.3.2989_21.peg or 1124942.3.3599_20.peg or 1124942.3.4588_21.peg

12. L-arogenate:2-oxoglutarate aminotransferase, EC 2.6.1.57
   L-Arogenate + Oxaloacetate <-> L-aspartate + Prephenate  (cytosol)
   Genes: 1124942.3.1162_16.peg or 1124942.3.2626_21.peg or 1124942.3.2989_21.peg or 1124942.3.3599_20.peg or 1124942.3.4588_21.peg

13. prephenate dehydratase, EC 4.2.1.51
   H+ + Prephenate -> CO2 + H2O + keto-phenylpyruvate  (cytosol)
   Genes: 1124942.3.3541_10_13.peg

14. L-quinate:NADP+ 3-oxidoreductase
   NADP+ + Quinate <-> 3-Dehydroquinate + H+ + NADPH  (cytosol)
   Genes: WP_000383488.1

15. Quinate:NAD+ 5-oxidoreductase
   NAD+ + Quinate <-> 3-Dehydroquinate + H+ + NADH  (cytosol)
   Genes: WP_000383488.1

16. 2-hydroxy-6-ketonona-2,4-dienedioic acid hydrolase, EC 3.7.1.-
   H2O + 2-Hydroxy-6-oxonona-2,4-diene-1,9-dioate -> H+ + 2-Oxopent-4-enoate + Succinate  (cytosol)
   Genes: SEEH1566_RS28910

17. 2-hydroxy-6-ketononotrienedioate hydrolase, EC 3.7.1.14
   H2O + 2-hydroxy-6-ketononatrienedioate -> Fumarate + H+ + 2-Oxopent-4-enoate  (cytosol)
   Genes: SEEH1566_RS28910

18. L-Phenylalanine Carboxy-Lyase, EC 4.1.1.28, 4.1.1.53
   H+ + L-phenylalanine -> CO2 + 2-phenylethanamine  (cytosol)
   Genes: SEEH1566_RS36240 or WP_001005548.1

19. Phenethylamine Oxidase, EC 1.4.3.21, 1.4.3.4, 1.4.3.6
   H2O + O2 + 2-phenylethanamine -> Hydrogen peroxide + Ammonium + phenylacetaldehyde  (cytosol)
   Genes: WP_001094307.1

20. L-Phenylalanine ammonia-lyase
   L-phenylalanine <-> trans-Cinnamate + Ammonium  (cytosol)
   Genes: SEEH1566_RS29550 or WP_001095241.1

Subsystem: Phenylalanine metabolism